One subsystem of output_orthofinder_from_UTI89 (PaulineGHG/aucomana), a genome-scale metabolic model of an organism or community that the file does not name: 3 reactions and 2 genes.

- GDP-α-D-mannose -> GDP-4-dehydro-α-D-rhamnose + H2O in the cytosol. subunit of GDP-mannose 4,6-dehydratase, encoded by ECIAI1_2128.
- GDP-4-dehydro-α-D-rhamnose -> GDP-4-dehydro-6-deoxy-β-L-galactose in the cytosol. GDP-fucose synthetase chain A, encoded by ECIAI1_2127.
- GDP-4-dehydro-6-deoxy-β-L-galactose + NADPH + H+ -> GDP-β-L-fucose + NADP+ in the cytosol. GDP-fucose synthetase chain A, encoded by ECIAI1_2127.

Subsystem: GDP-L-fucose biosynthesis I (from GDP-D-mannose)